One subsystem of Path2Models BMID000000141886, a genome-scale metabolic model of Streptosporangium roseum (strain ATCC 12428 / DSM 43021 / JCM 3005 / NI 9100): 22 reactions and 64 genes.
The model assigns no subsystems; reactions are grouped by the KEGG pathway of their KEGG reaction, so a group may be only a fragment of its pathway. Arrows are two-way because the pipeline did not curate directions.

1. Acetyl-CoA:acetyl-CoA C-acetyltransferase, EC 2.3.1.16, 2.3.1.9
   CoA + acetoacetyl-CoA(4-) <-> 2 acetyl-CoA(4-)  (intracellular)
   Genes: Sros_1054 or Sros_1484 or Sros_1534 or Sros_1546 or Sros_1697 or Sros_2056 or Sros_5456 or Sros_8201 or Sros_8290 or Sros_8569

2. 3-Oxopropanoate:NAD+ oxidoreductase (decarboxylating, CoA-acetylating), EC 1.2.1.-, 1.2.1.18, 1.2.1.27
   CoA + 3-oxopropanoate + NAD(+) <-> NADH(2-) + CO(2) + acetyl-CoA(4-)  (intracellular)
   Genes: Sros_1948 or MetaCyc_GI0V_1966_MONOMER

3. 3-Oxopropanoate:NADP+ oxidoreductase (decarboxylating, CoA-acetylating), EC 1.2.1.-, 1.2.1.18
   CO(2) + acetyl-CoA(4-) + NADPH <-> CoA + 3-oxopropanoate + NADP(+)  (intracellular)
   Genes: Sros_1948

4. beta-alanine:2-oxoglutarate aminotransferase, EC 2.6.1.19, 2.6.1.55
   3-oxopropanoate + L-glutamate <-> beta-alanine zwitterion + 2-oxoglutarate  (intracellular)
   Genes: Sros_1947 or Sros_1956 or MetaCyc_GI0V_1974_MONOMER

5. L-Alanine:3-oxopropanoate aminotransferase, EC 2.6.1.18
   3-oxopropanoate + L-alanine zwitterion <-> beta-alanine zwitterion + pyruvate  (intracellular)
   Genes: Sros_1947 or Sros_1956

6. 3-oxopropanoate:NADP+ oxidoreductase (CoA-malonylating), EC 1.2.1.-, 1.2.1.18, 1.2.1.75
   H(+) + malonyl-CoA(5-) + NADPH <-> CoA + 3-oxopropanoate + NADP(+)  (intracellular)
   Genes: Sros_1948

7. Acetyl-CoA:carbon-dioxide ligase (ADP-forming), EC 6.4.1.2
   H(+) + malonyl-CoA(5-) + ADP + phosphate <-> acetyl-CoA(4-) + ATP + bicarbonate  (intracellular)
   Genes: Sros_0567 or Sros_4191 or Sros_4192 or Sros_4193 or Sros_6580 or Sros_8318 or Sros_1299 or Sros_3798 or Sros_6412

8. Propanoyl-CoA:carbon-dioxide ligase (ADP-forming), EC 6.4.1.3
   H(+) + (S)-methylmalonyl-CoA(5-) + ADP + phosphate <-> ATP + bicarbonate + propionyl-CoA(4-)  (intracellular)
   Genes: Sros_1320 or Sros_6358

9. (S)-Methylmalonate semialdehyde:NAD+ oxidoreductase (CoA-propanoylating), EC 1.2.1.27
   CoA + NAD(+) + (S)-methylmalonate semialdehyde <-> NADH(2-) + CO(2) + propionyl-CoA(4-)  (intracellular)
   Genes: Sros_1948

10. Acetoacetate carboxy-lyase (acetone-forming), EC 4.1.1.4
   H(+) + acetoacetate <-> CO(2) + acetone  (intracellular)
   Genes: Sros_7640

11. 3-Oxopropanoate:NAD+ oxidoreductase (decarboxylating, CoA-acetylating), EC 1.2.1.18
   H(+) + NADH(2-) + (R)-methylmalonyl-CoA(5-) <-> CoA + NAD(+) + (S)-methylmalonate semialdehyde  (intracellular)
   Genes: Sros_1948

12. Propane-1,3-diol:NAD+ 1-oxidoreductase, EC 1.1.1.1, 1.1.1.202
   H(+) + NADH(2-) + propanal <-> propan-1-ol + NAD(+)  (intracellular)
   Genes: MetaCyc_GI0V_378_MONOMER or MetaCyc_GI0V_614_MONOMER or MetaCyc_GI0V_987_MONOMER or MetaCyc_GI0V_1996_MONOMER or MetaCyc_GI0V_3648_MONOMER or MetaCyc_GI0V_4133_MONOMER or MetaCyc_GI0V_4228_MONOMER or MetaCyc_GI0V_4387_MONOMER or MetaCyc_GI0V_5066_MONOMER or MetaCyc_GI0V_5135_MONOMER or MetaCyc_GI0V_5784_MONOMER or MetaCyc_GI0V_6325_MONOMER or MetaCyc_GI0V_6942_MONOMER or MetaCyc_GI0V_7978_MONOMER

13. propanoyl-CoA:phosphate propanoyltransferase, EC 2.3.1.8, 2.3.1.n10
   CoA + propanoyl phosphate <-> propionyl-CoA(4-) + phosphate  (intracellular)
   Genes: Sros_7971

14. Propionyladenylate:CoA propionyltransferase, EC 6.2.1.1, 6.2.1.17
   H(+) + AMP + propionyl-CoA(4-) <-> CoA + propanoyl-AMP(1-)  (intracellular)
   Genes: Sros_1890 or Sros_0477

15. ATP:propanoate adenylyltransferase, EC 2.8.3.1, 6.2.1.1, 6.2.1.17
   H(+) + ATP + propionate <-> diphosphate(3-) + propanoyl-AMP(1-)  (intracellular)
   Genes: Sros_1890 or Sros_0477

16. Propanoyl-CoA:(acceptor) 2,3-oxidoreductase, EC 1.3.8.7, 1.3.99.3
   Electron-transferring flavoprotein + propionyl-CoA(4-) <-> a reduced electron-transfer flavoprotein + acryloyl-CoA(4-)  (intracellular)
   Genes: Sros_1435 or Sros_3995 or Sros_5752 or Sros_7782

17. 3-Hydroxypropionyl-CoA hydro-lyase, EC 4.2.1.116, 4.2.1.17
   H2O + acryloyl-CoA(4-) <-> 3-hydroxypropanoyl-CoA(4-)  (intracellular)
   Genes: Sros_0998 or Sros_1480 or Sros_2065 or Sros_2337 or Sros_3993 or Sros_8352

18. ATP:propanoate phosphotransferase, EC 2.7.2.1, 2.7.2.15
   ATP + propionate <-> propanoyl phosphate + ADP  (intracellular)
   Genes: Sros_7535 or Sros_7970

19. Succinate:CoA ligase (ADP-forming), EC 6.2.1.4, 6.2.1.5
   ADP + phosphate + succinyl-CoA(5-) <-> CoA + succinate(2-) + ATP  (intracellular)
   Genes: Sros_1243 or Sros_1244

20. Succinate:CoA ligase (GDP-forming), EC 6.2.1.4
   H(+) + CoA + succinate(2-) + GTP <-> GDP(2-) + phosphate + succinyl-CoA(5-)  (intracellular)
   Genes: Sros_1243 or Sros_1244

21. (R)-Methylmalonyl-CoA CoA-carbonylmutase, EC 5.4.99.2
   succinyl-CoA(5-) <-> (R)-methylmalonyl-CoA(5-)  (intracellular)
   Genes: Sros_1242 or Sros_1703 or Sros_3187 or Sros_3188 or Sros_3556

22. Methylmalonyl-CoA epimerase, EC 5.1.99.1
   (R)-methylmalonyl-CoA(5-) <-> (S)-methylmalonyl-CoA(5-)  (intracellular)
   Genes: Sros_1696

Genes: Sros_1243, Sros_1244, Sros_1054, Sros_1484, Sros_1534, Sros_1546, Sros_1697, Sros_2056, Sros_5456, Sros_8201, Sros_8290, Sros_8569, Sros_7640, Sros_1242, Sros_1703, Sros_3187, Sros_3188, Sros_3556, Sros_1696, Sros_1320, Sros_6358, Sros_1948, Sros_0998, Sros_1480, Sros_2065, Sros_2337, Sros_3993, Sros_8352, MetaCyc_GI0V_1966_MONOMER, Sros_1947, Sros_1956, MetaCyc_GI0V_1974_MONOMER, Sros_0567, Sros_4191, Sros_4192, Sros_4193, Sros_6580, Sros_8318, Sros_1299, Sros_3798, Sros_6412, Sros_7971, Sros_1890, Sros_0477, Sros_7535, Sros_7970, Sros_1435, Sros_3995, Sros_5752, Sros_7782, MetaCyc_GI0V_378_MONOMER, MetaCyc_GI0V_614_MONOMER, MetaCyc_GI0V_987_MONOMER, MetaCyc_GI0V_1996_MONOMER, MetaCyc_GI0V_3648_MONOMER, MetaCyc_GI0V_4133_MONOMER, MetaCyc_GI0V_4228_MONOMER, MetaCyc_GI0V_4387_MONOMER, MetaCyc_GI0V_5066_MONOMER, MetaCyc_GI0V_5135_MONOMER, MetaCyc_GI0V_5784_MONOMER, MetaCyc_GI0V_6325_MONOMER, MetaCyc_GI0V_6942_MONOMER, MetaCyc_GI0V_7978_MONOMER

Subsystem: Propanoate metabolism